filtered-Reactions.tbl (DriesClose/Validation-PaRMMoSaHN): TCA cycle VII (acetate-producers)
Organism: an organism or community that the file does not name
9 reactions and 3 genes.

1. acetyl-CoA:oxaloacetate C-acetyltransferase (thioester-hydrolysing) (rxn00256_c0), EC 2.3.3.3, 2.3.3.16, 2.3.3.1, 4.1.3.7
   H2O + Acetyl-CoA + Oxaloacetate => H+ + CoA + Citrate  (cytosol)
   Genes: OCPOBL_08480

2. citrate hydroxymutase (rxn00973_c0), EC 4.2.1.3, 4.2.1.4
   Citrate <=> Isocitrate  (cytosol)
   Genes: OCPOBL_16570

3. isocitrate hydro-lyase (cis-aconitate-forming) (rxn01388_c0), EC 4.2.1.3, 4.2.1.4
   Isocitrate <=> H2O + cis-Aconitate  (cytosol)
   Genes: OCPOBL_16570

4. citrate hydro-lyase (cis-aconitate-forming) (rxn00974_c0), EC 4.2.1.3, 4.2.1.4
   Citrate <=> H2O + cis-Aconitate  (cytosol)
   Genes: OCPOBL_16570

5. isocitrate hydro-lyase (cis-aconitate-forming) (rxn15280_c0), EC 4.2.1.3, 4.2.1.4
   D-threo-Isocitric acid <=> H2O + cis-Aconitate  (cytosol)
   Genes: OCPOBL_16570

6. isocitrate hydro-lyase (cis-aconitate-forming) (rxn15281_c0), EC 4.2.1.3, 4.2.1.4
   D-erythro-Isocitric acid <=> H2O + cis-Aconitate  (cytosol)
   Genes: OCPOBL_16570

7. citrate hydroxymutase (rxn15171_c0), EC 4.2.1.3, 4.2.1.4
   Citrate <=> D-threo-Isocitric acid  (cytosol)
   Genes: OCPOBL_16570

8. citrate hydroxymutase (rxn15172_c0), EC 4.2.1.3, 4.2.1.4
   Citrate <=> D-erythro-Isocitric acid  (cytosol)
   Genes: OCPOBL_16570

9. (S)-malate hydro-lyase (fumarate-forming) (rxn00799_c0), EC 4.2.1.2
   L-Malate <=> H2O + Fumarate  (cytosol)
   Genes: OCPOBL_10285